# Fatty acid metabolism - Gilvimarinus sp. DA14
KEGG pathway gil01212
Organism: Gilvimarinus sp. DA14 (Prokaryotes > Bacteria > other Gammaproteobacteria > Gilvimarinus)
Genes are placed on KEGG's reference pathway by orthology. The organism may not use every step.
Only part of this genome's gene assignments is listed here.
Class: Pathway map

Fatty acid biosynthesis, elongation (module M00083, complete in this genome)
(1) Acetyl-[acyl-carrier protein] + Malonyl-[acyl-carrier protein] => Acetoacetyl-[acp]. Acetyl-[acyl-carrier protein] + Malonyl-[acyl-carrier protein] <=> Acetoacetyl-[acp] + CO2 + Acyl-carrier protein (R04355, EC 2.3.1.179). Catalysed by 3-oxoacyl-[acyl-carrier-protein] synthase II: NHM04_14885, NHM04_14890.
(2) Acetoacetyl-[acp] => (3R)-3-Hydroxybutanoyl-[acyl-carrier protein]. (3R)-3-Hydroxybutanoyl-[acyl-carrier protein] + NADP+ <=> Acetoacetyl-[acp] + NADPH + H+ (R04533, EC 1.1.1.100). Catalysed by 3-oxoacyl-[acyl-carrier protein] reductase: NHM04_00380.
(3) (3R)-3-Hydroxybutanoyl-[acyl-carrier protein] => But-2-enoyl-[acyl-carrier protein]. (3R)-3-Hydroxybutanoyl-[acyl-carrier protein] <=> But-2-enoyl-[acyl-carrier protein] + H2O (R04428, EC 4.2.1.59). Catalysed by 3-hydroxyacyl-[acyl-carrier protein] dehydratase / trans-2-decenoyl-[acyl-carrier protein] isomerase: fabA (NHM04_14035); 3-hydroxyacyl-[acyl-carrier-protein] dehydratase: fabZ (NHM04_01555).
(4) But-2-enoyl-[acyl-carrier protein] => Butyryl-[acp]. Butyryl-[acp] + NAD+ <=> But-2-enoyl-[acyl-carrier protein] + NADH + H+ (R04429, EC 1.3.1.9). Catalysed by enoyl-[acyl-carrier protein] reductase / trans-2-enoyl-CoA reductase (NAD+): NHM04_05165.
(5) Butyryl-[acp] + Malonyl-[acyl-carrier protein] => 3-Oxohexanoyl-[acp]. Butyryl-[acp] + Malonyl-[acyl-carrier protein] <=> 3-Oxohexanoyl-[acp] + CO2 + Acyl-carrier protein (R04952, EC 2.3.1.179). Catalysed by 3-oxoacyl-[acyl-carrier-protein] synthase II: NHM04_14885, NHM04_14890.
(6) 3-Oxohexanoyl-[acp] => (3R)-3-Hydroxyhexanoyl-[acyl-carrier protein]. (3R)-3-Hydroxyhexanoyl-[acyl-carrier protein] + NADP+ <=> 3-Oxohexanoyl-[acp] + NADPH + H+ (R04953, EC 1.1.1.100). Catalysed by 3-oxoacyl-[acyl-carrier protein] reductase: NHM04_00380.
(7) (3R)-3-Hydroxyhexanoyl-[acyl-carrier protein] => trans-Hex-2-enoyl-[acp]. (3R)-3-Hydroxyhexanoyl-[acyl-carrier protein] <=> trans-Hex-2-enoyl-[acp] + H2O (R04954, EC 4.2.1.59). Catalysed by 3-hydroxyacyl-[acyl-carrier protein] dehydratase / trans-2-decenoyl-[acyl-carrier protein] isomerase: fabA; 3-hydroxyacyl-[acyl-carrier-protein] dehydratase: fabZ.
(8) trans-Hex-2-enoyl-[acp] => Hexanoyl-[acp]. Hexanoyl-[acp] + NAD+ <=> trans-Hex-2-enoyl-[acp] + NADH + H+ (R04955, EC 1.3.1.9). Catalysed by enoyl-[acyl-carrier protein] reductase / trans-2-enoyl-CoA reductase (NAD+): NHM04_05165.
(9) Hexanoyl-[acp] + Malonyl-[acyl-carrier protein] => 3-Oxooctanoyl-[acp]. Hexanoyl-[acp] + Malonyl-[acyl-carrier protein] <=> 3-Oxooctanoyl-[acp] + CO2 + Acyl-carrier protein (R04957, EC 2.3.1.179). Catalysed by 3-oxoacyl-[acyl-carrier-protein] synthase II: NHM04_14885, NHM04_14890.
(10) 3-Oxooctanoyl-[acp] => (3R)-3-Hydroxyoctanoyl-[acyl-carrier protein]. (3R)-3-Hydroxyoctanoyl-[acyl-carrier protein] + NADP+ <=> 3-Oxooctanoyl-[acp] + NADPH + H+ (R04536, EC 1.1.1.100). Catalysed by 3-oxoacyl-[acyl-carrier protein] reductase: NHM04_00380.
(11) (3R)-3-Hydroxyoctanoyl-[acyl-carrier protein] => trans-Oct-2-enoyl-[acp]. (3R)-3-Hydroxyoctanoyl-[acyl-carrier protein] <=> trans-Oct-2-enoyl-[acp] + H2O (R04537, EC 4.2.1.59). Catalysed by 3-hydroxyacyl-[acyl-carrier protein] dehydratase / trans-2-decenoyl-[acyl-carrier protein] isomerase: fabA; 3-hydroxyacyl-[acyl-carrier-protein] dehydratase: fabZ.
(12) trans-Oct-2-enoyl-[acp] => Octanoyl-[acp]. Octanoyl-[acp] + NAD+ <=> trans-Oct-2-enoyl-[acp] + NADH + H+ (R04958, EC 1.3.1.9). Catalysed by enoyl-[acyl-carrier protein] reductase / trans-2-enoyl-CoA reductase (NAD+): NHM04_05165.
(13) Octanoyl-[acp] + Malonyl-[acyl-carrier protein] => 3-Oxodecanoyl-[acp]. Octanoyl-[acp] + Malonyl-[acyl-carrier protein] <=> 3-Oxodecanoyl-[acp] + CO2 + Acyl-carrier protein (R04960, EC 2.3.1.179). Catalysed by 3-oxoacyl-[acyl-carrier-protein] synthase II: NHM04_14885, NHM04_14890.
(14) 3-Oxodecanoyl-[acp] => (3R)-3-Hydroxydecanoyl-[acyl-carrier protein]. (3R)-3-Hydroxydecanoyl-[acyl-carrier protein] + NADP+ <=> 3-Oxodecanoyl-[acp] + NADPH (R04534, EC 1.1.1.100). Catalysed by 3-oxoacyl-[acyl-carrier protein] reductase: NHM04_00380.
(15) (3R)-3-Hydroxydecanoyl-[acyl-carrier protein] => trans-Dec-2-enoyl-[acp]. (3R)-3-Hydroxydecanoyl-[acyl-carrier protein] <=> trans-Dec-2-enoyl-[acp] + H2O (R04535, EC 4.2.1.59). Catalysed by 3-hydroxyacyl-[acyl-carrier protein] dehydratase / trans-2-decenoyl-[acyl-carrier protein] isomerase: fabA; 3-hydroxyacyl-[acyl-carrier-protein] dehydratase: fabZ.
(16) trans-Dec-2-enoyl-[acp] => Decanoyl-[acp]. Decanoyl-[acp] + NAD+ <=> trans-Dec-2-enoyl-[acp] + NADH + H+ (R04961, EC 1.3.1.9). Catalysed by enoyl-[acyl-carrier protein] reductase / trans-2-enoyl-CoA reductase (NAD+): NHM04_05165.
(17) Decanoyl-[acp] + Malonyl-[acyl-carrier protein] => 3-Oxododecanoyl-[acp]. Decanoyl-[acp] + Malonyl-[acyl-carrier protein] <=> 3-Oxododecanoyl-[acp] + CO2 + Acyl-carrier protein (R04963, EC 2.3.1.179). Catalysed by 3-oxoacyl-[acyl-carrier-protein] synthase II: NHM04_14885, NHM04_14890.
(18) 3-Oxododecanoyl-[acp] => (3R)-3-Hydroxydodecanoyl-[acyl-carrier protein]. (3R)-3-Hydroxydodecanoyl-[acyl-carrier protein] + NADP+ <=> 3-Oxododecanoyl-[acp] + NADPH + H+ (R04964, EC 1.1.1.100). Catalysed by 3-oxoacyl-[acyl-carrier protein] reductase: NHM04_00380.
(19) (3R)-3-Hydroxydodecanoyl-[acyl-carrier protein] => trans-Dodec-2-enoyl-[acp]. (3R)-3-Hydroxydodecanoyl-[acyl-carrier protein] <=> trans-Dodec-2-enoyl-[acp] + H2O (R04965, EC 4.2.1.59). Catalysed by 3-hydroxyacyl-[acyl-carrier protein] dehydratase / trans-2-decenoyl-[acyl-carrier protein] isomerase: fabA; 3-hydroxyacyl-[acyl-carrier-protein] dehydratase: fabZ.
(20) trans-Dodec-2-enoyl-[acp] => Dodecanoyl-[acyl-carrier protein]. Dodecanoyl-[acyl-carrier protein] + NAD+ <=> trans-Dodec-2-enoyl-[acp] + NADH + H+ (R04724, EC 1.3.1.9). Catalysed by enoyl-[acyl-carrier protein] reductase / trans-2-enoyl-CoA reductase (NAD+): NHM04_05165.
(21) Dodecanoyl-[acyl-carrier protein] + Malonyl-[acyl-carrier protein] => 3-Oxotetradecanoyl-[acp]. Dodecanoyl-[acyl-carrier protein] + Malonyl-[acyl-carrier protein] <=> 3-Oxotetradecanoyl-[acp] + CO2 + Acyl-carrier protein (R04726, EC 2.3.1.179). Catalysed by 3-oxoacyl-[acyl-carrier-protein] synthase II: NHM04_14885, NHM04_14890.
(22) 3-Oxotetradecanoyl-[acp] => (3R)-3-Hydroxytetradecanoyl-[acyl-carrier protein]. (3R)-3-Hydroxytetradecanoyl-[acyl-carrier protein] + NADP+ <=> 3-Oxotetradecanoyl-[acp] + NADPH + H+ (R04566, EC 1.1.1.100). Catalysed by 3-oxoacyl-[acyl-carrier protein] reductase: NHM04_00380.
(23) (3R)-3-Hydroxytetradecanoyl-[acyl-carrier protein] => trans-Tetradec-2-enoyl-[acp]. (3R)-3-Hydroxytetradecanoyl-[acyl-carrier protein] <=> trans-Tetradec-2-enoyl-[acp] + H2O (R04568, EC 4.2.1.59). Catalysed by 3-hydroxyacyl-[acyl-carrier protein] dehydratase / trans-2-decenoyl-[acyl-carrier protein] isomerase: fabA; 3-hydroxyacyl-[acyl-carrier-protein] dehydratase: fabZ.
(24) trans-Tetradec-2-enoyl-[acp] => Tetradecanoyl-[acp]. Tetradecanoyl-[acp] + NAD+ <=> trans-Tetradec-2-enoyl-[acp] + NADH + H+ (R04966, EC 1.3.1.9). Catalysed by enoyl-[acyl-carrier protein] reductase / trans-2-enoyl-CoA reductase (NAD+): NHM04_05165.
(25) Tetradecanoyl-[acp] + Malonyl-[acyl-carrier protein] => 3-Oxohexadecanoyl-[acp]. Tetradecanoyl-[acp] + Malonyl-[acyl-carrier protein] <=> 3-Oxohexadecanoyl-[acp] + CO2 + Acyl-carrier protein (R04968, EC 2.3.1.179). Catalysed by 3-oxoacyl-[acyl-carrier-protein] synthase II: NHM04_14885, NHM04_14890.
(26) 3-Oxohexadecanoyl-[acp] => (3R)-3-Hydroxypalmitoyl-[acyl-carrier protein]. (3R)-3-Hydroxypalmitoyl-[acyl-carrier protein] + NADP+ <=> 3-Oxohexadecanoyl-[acp] + NADPH + H+ (R04543, EC 1.1.1.100). Catalysed by 3-oxoacyl-[acyl-carrier protein] reductase: NHM04_00380.
(27) (3R)-3-Hydroxypalmitoyl-[acyl-carrier protein] => trans-Hexadec-2-enoyl-[acp]. (3R)-3-Hydroxypalmitoyl-[acyl-carrier protein] <=> trans-Hexadec-2-enoyl-[acp] + H2O (R04544, EC 4.2.1.59). Catalysed by 3-hydroxyacyl-[acyl-carrier protein] dehydratase / trans-2-decenoyl-[acyl-carrier protein] isomerase: fabA; 3-hydroxyacyl-[acyl-carrier-protein] dehydratase: fabZ.
(28) trans-Hexadec-2-enoyl-[acp] => Hexadecanoyl-[acp]. Hexadecanoyl-[acp] + NAD+ <=> trans-Hexadec-2-enoyl-[acp] + NADH + H+ (R04969, EC 1.3.1.9). Catalysed by enoyl-[acyl-carrier protein] reductase / trans-2-enoyl-CoA reductase (NAD+): NHM04_05165.

beta-Oxidation (module M00087, complete in this genome)
(1) Palmitoyl-CoA => trans-Hexadec-2-enoyl-CoA. Palmitoyl-CoA + FAD <=> trans-Hexadec-2-enoyl-CoA + FADH2 (R01279, EC 1.3.99.-). Catalysed by acyl-CoA dehydrogenase: NHM04_11980.
(2) trans-Hexadec-2-enoyl-CoA <=> (S)-3-Hydroxyhexadecanoyl-CoA. (S)-3-Hydroxyhexadecanoyl-CoA <=> trans-Hexadec-2-enoyl-CoA + H2O (R04738, EC 4.2.1.17). Catalysed by 3-hydroxyacyl-CoA dehydrogenase / enoyl-CoA hydratase / 3-hydroxybutyryl-CoA epimerase / enoyl-CoA isomerase: fadB (NHM04_01860).
(3) (S)-3-Hydroxyhexadecanoyl-CoA <=> 3-Oxopalmitoyl-CoA. (S)-3-Hydroxyhexadecanoyl-CoA + NAD+ <=> 3-Oxopalmitoyl-CoA + NADH + H+ (R04737, EC 1.1.1.35). Catalysed by 3-hydroxyacyl-CoA dehydrogenase / enoyl-CoA hydratase / 3-hydroxybutyryl-CoA epimerase / enoyl-CoA isomerase: fadB.
(4) 3-Oxopalmitoyl-CoA <=> Tetradecanoyl-CoA + Acetyl-CoA. Tetradecanoyl-CoA + Acetyl-CoA <=> CoA + 3-Oxopalmitoyl-CoA (R03991, EC 2.3.1.16). Catalysed by acetyl-CoA acyltransferase: fadA (NHM04_01865).
(5) Tetradecanoyl-CoA => trans-Tetradec-2-enoyl-CoA. Tetradecanoyl-CoA + FAD <=> trans-Tetradec-2-enoyl-CoA + FADH2 (R03990, EC 1.3.99.-). Catalysed by acyl-CoA dehydrogenase: NHM04_11980.
(6) trans-Tetradec-2-enoyl-CoA <=> (S)-3-Hydroxytetradecanoyl-CoA. (S)-3-Hydroxytetradecanoyl-CoA <=> trans-Tetradec-2-enoyl-CoA + H2O (R04740, EC 4.2.1.17). Catalysed by 3-hydroxyacyl-CoA dehydrogenase / enoyl-CoA hydratase / 3-hydroxybutyryl-CoA epimerase / enoyl-CoA isomerase: fadB.
(7) (S)-3-Hydroxytetradecanoyl-CoA <=> 3-Oxotetradecanoyl-CoA. (S)-3-Hydroxytetradecanoyl-CoA + NAD+ <=> 3-Oxotetradecanoyl-CoA + NADH (R04739, EC 1.1.1.35). Catalysed by 3-hydroxyacyl-CoA dehydrogenase / enoyl-CoA hydratase / 3-hydroxybutyryl-CoA epimerase / enoyl-CoA isomerase: fadB.
(8) 3-Oxotetradecanoyl-CoA <=> Lauroyl-CoA + Acetyl-CoA. Lauroyl-CoA + Acetyl-CoA <=> CoA + 3-Oxotetradecanoyl-CoA (R03858, EC 2.3.1.16). Catalysed by acetyl-CoA acyltransferase: fadA.
(9) Lauroyl-CoA => 2-trans-Dodecenoyl-CoA. Lauroyl-CoA + FAD <=> 2-trans-Dodecenoyl-CoA + FADH2 (R03857, EC 1.3.99.-). Catalysed by acyl-CoA dehydrogenase: NHM04_11980.
(10) 2-trans-Dodecenoyl-CoA <=> (S)-3-Hydroxydodecanoyl-CoA. (S)-3-Hydroxydodecanoyl-CoA <=> 2-trans-Dodecenoyl-CoA + H2O (R04170, EC 4.2.1.17). Catalysed by 3-hydroxyacyl-CoA dehydrogenase / enoyl-CoA hydratase / 3-hydroxybutyryl-CoA epimerase / enoyl-CoA isomerase: fadB.
(11) (S)-3-Hydroxydodecanoyl-CoA <=> 3-Oxododecanoyl-CoA. (S)-3-Hydroxydodecanoyl-CoA + NAD+ <=> 3-Oxododecanoyl-CoA + NADH + H+ (R04741, EC 1.1.1.35). Catalysed by 3-hydroxyacyl-CoA dehydrogenase / enoyl-CoA hydratase / 3-hydroxybutyryl-CoA epimerase / enoyl-CoA isomerase: fadB.
(12) 3-Oxododecanoyl-CoA <=> Decanoyl-CoA + Acetyl-CoA. Decanoyl-CoA + Acetyl-CoA <=> CoA + 3-Oxododecanoyl-CoA (R04742, EC 2.3.1.16). Catalysed by acetyl-CoA acyltransferase: fadA.
(13) Decanoyl-CoA => trans-Dec-2-enoyl-CoA. Decanoyl-CoA + FAD <=> trans-Dec-2-enoyl-CoA + FADH2 (R04754, EC 1.3.99.-). Catalysed by acyl-CoA dehydrogenase: NHM04_11980.
(14) trans-Dec-2-enoyl-CoA <=> (S)-Hydroxydecanoyl-CoA. (S)-Hydroxydecanoyl-CoA <=> trans-Dec-2-enoyl-CoA + H2O (R04744, EC 4.2.1.17). Catalysed by 3-hydroxyacyl-CoA dehydrogenase / enoyl-CoA hydratase / 3-hydroxybutyryl-CoA epimerase / enoyl-CoA isomerase: fadB.
(15) (S)-Hydroxydecanoyl-CoA <=> 3-Oxodecanoyl-CoA. Reaction R04743.
(16) 3-Oxodecanoyl-CoA <=> Octanoyl-CoA + Acetyl-CoA. Octanoyl-CoA + Acetyl-CoA <=> CoA + 3-Oxodecanoyl-CoA (R03778, EC 2.3.1.16). Catalysed by acetyl-CoA acyltransferase: fadA.
(17) Octanoyl-CoA => trans-Oct-2-enoyl-CoA. Octanoyl-CoA + FAD <=> trans-Oct-2-enoyl-CoA + FADH2 (R03777, EC 1.3.99.-). Catalysed by acyl-CoA dehydrogenase: NHM04_11980.
(18) trans-Oct-2-enoyl-CoA <=> (S)-3-Hydroxyoctanoyl-CoA. (S)-3-Hydroxyoctanoyl-CoA <=> trans-Oct-2-enoyl-CoA + H2O (R04746, EC 4.2.1.17). Catalysed by 3-hydroxyacyl-CoA dehydrogenase / enoyl-CoA hydratase / 3-hydroxybutyryl-CoA epimerase / enoyl-CoA isomerase: fadB.
(19) (S)-3-Hydroxyoctanoyl-CoA <=> 3-Oxooctanoyl-CoA. (S)-3-Hydroxyoctanoyl-CoA + NAD+ <=> 3-Oxooctanoyl-CoA + NADH + H+ (R04745, EC 1.1.1.35). Catalysed by 3-hydroxyacyl-CoA dehydrogenase / enoyl-CoA hydratase / 3-hydroxybutyryl-CoA epimerase / enoyl-CoA isomerase: fadB.
(20) 3-Oxooctanoyl-CoA <=> Hexanoyl-CoA + Acetyl-CoA. Hexanoyl-CoA + Acetyl-CoA <=> CoA + 3-Oxooctanoyl-CoA (R04747, EC 2.3.1.16). Catalysed by acetyl-CoA acyltransferase: fadA.
(21) Hexanoyl-CoA => trans-Hex-2-enoyl-CoA. Hexanoyl-CoA + FAD <=> trans-Hex-2-enoyl-CoA + FADH2 (R04751, EC 1.3.99.-). Catalysed by acyl-CoA dehydrogenase: NHM04_11980.
(22) trans-Hex-2-enoyl-CoA <=> (S)-Hydroxyhexanoyl-CoA. (S)-Hydroxyhexanoyl-CoA <=> trans-Hex-2-enoyl-CoA + H2O (R04749, EC 4.2.1.17). Catalysed by 3-hydroxyacyl-CoA dehydrogenase / enoyl-CoA hydratase / 3-hydroxybutyryl-CoA epimerase / enoyl-CoA isomerase: fadB.
(23) (S)-Hydroxyhexanoyl-CoA <=> 3-Oxohexanoyl-CoA. (S)-Hydroxyhexanoyl-CoA + NAD+ <=> 3-Oxohexanoyl-CoA + NADH + H+ (R04748, EC 1.1.1.35). Catalysed by 3-hydroxyacyl-CoA dehydrogenase / enoyl-CoA hydratase / 3-hydroxybutyryl-CoA epimerase / enoyl-CoA isomerase: fadB.
(24) 3-Oxohexanoyl-CoA <=> Butanoyl-CoA + Acetyl-CoA. Acetyl-CoA + Butanoyl-CoA <=> CoA + 3-Oxohexanoyl-CoA (R01177, EC 2.3.1.16, 2.3.1.9). Catalysed by acetyl-CoA C-acetyltransferase: NHM04_08035; acetyl-CoA acyltransferase: fadA.
(25) Butanoyl-CoA <=> Crotonoyl-CoA. Butanoyl-CoA + FAD <=> FADH2 + Crotonoyl-CoA (R01175, EC 1.3.99.-). Catalysed by acyl-CoA dehydrogenase: NHM04_11980.
(26) Crotonoyl-CoA <=> (S)-3-Hydroxybutanoyl-CoA. (S)-3-Hydroxybutanoyl-CoA <=> Crotonoyl-CoA + H2O (R03026, EC 4.2.1.17). Catalysed by 3-hydroxyacyl-CoA dehydrogenase / enoyl-CoA hydratase / 3-hydroxybutyryl-CoA epimerase / enoyl-CoA isomerase: fadB.
(27) (S)-3-Hydroxybutanoyl-CoA <=> Acetoacetyl-CoA. (S)-3-Hydroxybutanoyl-CoA + NAD+ <=> Acetoacetyl-CoA + NADH + H+ (R01975, EC 1.1.1.35). Catalysed by 3-hydroxyacyl-CoA dehydrogenase / enoyl-CoA hydratase / 3-hydroxybutyryl-CoA epimerase / enoyl-CoA isomerase: fadB.
(28) Acetoacetyl-CoA <=> Acetyl-CoA. 2 Acetyl-CoA <=> CoA + Acetoacetyl-CoA (R00238, EC 2.3.1.16, 2.3.1.9). Catalysed by acetyl-CoA C-acetyltransferase: NHM04_08035; acetyl-CoA acyltransferase: fadA.

Fatty acid biosynthesis, initiation (module M00082, partly present)
(1) Acetyl-CoA => Malonyl-CoA. ATP + Acetyl-CoA + HCO3- <=> ADP + Orthophosphate + Malonyl-CoA (R00742, EC 6.4.1.2). Catalysed by acetyl-CoA carboxylase, biotin carboxylase subunit: accC (NHM04_06840); acetyl-CoA carboxylase carboxyl transferase subunit alpha: accA (NHM04_03665); acetyl-CoA carboxylase carboxyl transferase subunit beta: accD (NHM04_04060); acetyl-CoA carboxylase biotin carboxyl carrier protein: accB (NHM04_06835).
(2) Malonyl-CoA => Malonyl-[acyl-carrier protein]. Malonyl-CoA + Acyl-carrier protein <=> CoA + Malonyl-[acyl-carrier protein] (R01626, EC 2.3.1.39). Catalysed by [acyl-carrier-protein] S-malonyltransferase: fabD (NHM04_01780).
(3) From the substrate of step 1: Acetyl-CoA => Acetyl-[acyl-carrier protein]. Reaction R01624.
(4) Acetyl-[acyl-carrier protein] + Malonyl-[acyl-carrier protein] => Acetoacetyl-[acp]. Reaction R04355 (NHM04_14885, NHM04_14890), as in step 1 of module M00083.

Further reactions
  Hexadecanoic acid => Palmitoyl-CoA. ATP + Hexadecanoic acid + CoA <=> AMP + Palmitoyl-CoA + Diphosphate (R01280, EC 6.2.1.3). Catalysed by long-chain-fatty-acid---CoA ligase: NHM04_17045.
  Hexadecanoyl-[acp] => 3-Oxostearoyl-[acp]. Hexadecanoyl-[acp] + Malonyl-[acyl-carrier protein] <=> 3-Oxostearoyl-[acp] + Acyl-carrier protein + CO2 (R07762, EC 2.3.1.179). Catalysed by 3-oxoacyl-[acyl-carrier-protein] synthase II: NHM04_14885, NHM04_14890.
  3-Oxostearoyl-[acp] => (3R)-3-Hydroxyoctadecanoyl-[acyl-carrier protein]. 3-Oxostearoyl-[acp] + NADPH + H+ <=> (3R)-3-Hydroxyoctadecanoyl-[acyl-carrier protein] + NADP+ (R07763, EC 1.1.1.100). Catalysed by 3-oxoacyl-[acyl-carrier protein] reductase: NHM04_00380.
  (3R)-3-Hydroxyoctadecanoyl-[acyl-carrier protein] => (2E)-Octadecenoyl-[acp]. (3R)-3-Hydroxyoctadecanoyl-[acyl-carrier protein] <=> (2E)-Octadecenoyl-[acp] + H2O (R07764, EC 2.3.1.-, 4.2.1.-). Catalysed by 3-hydroxyacyl-[acyl-carrier-protein] dehydratase: fabZ.

Modules complete in this genome
  beta-Oxidation, acyl-CoA synthesis (M00086)
  Fatty acid biosynthesis, elongation (M00083)
  beta-Oxidation (M00087)
